Vitamin B12 metabolism in an organism or community that the file does not name
Subsystem of Leaf220 (apachecolab/GEM-Generation-Pipeline), a genome-scale metabolic model of an organism or community that the file does not name. It holds 9 reactions and 7 genes.

- 2 S-Adenosyl-L-methionine + Coproporphyrinogen III → 2 CO_2 + 2 5'-Deoxyadenosine + 2 L-Methionine + Protoporphyrinogen IX in the cytosol. Oxygen Independent coproporphyrinogen-III oxidase (EC 1.3.98.3, 1.3.99.22), encoded by WP_055833886.1.
- ATP + L-Threonine → ADP + H+ + L-Threonine O-3-phosphate in the cytosol. L threonine kinase (EC 2.7.1.177), encoded by WP_082447847.1.
- 2 S-Adenosyl-L-methionine + Uroporphyrinogen III → 2 S-Adenosyl-L-homocysteine + Dihydrosirohydrochlorin + H+ in the cytosol. Uroporphyrinogen methyltransferase (EC 2.1.1.107), encoded by WP_055833495.1 or WP_055833498.1 or WP_236698298.1.
- Dihydrosirohydrochlorin + NAD+ → H+ + NADH + Sirohydrochlorin in the cytosol. Sirohydrochlorin dehydrogenase (NAD) (EC 1.3.1.76), no gene assigned.
- Iron (II) + Sirohydrochlorin → 3 H+ + Siroheme in the cytosol. Sirohydrochlorin ferrochelatase (EC 4.99.1.4), no gene assigned.
- Adenosyl-cobyric acid + 1-Aminopropan-2-ol + ATP → Adenosyl cobinamide + ADP + H+ + Phosphate in the cytosol. Adenosylcobinamide-phosphate synthase (EC 6.3.1.10), encoded by WP_055835533.1.
- Adenosyl cobinamide + H_2O ⇌ Adenosyl-cobyric acid + 1-Aminopropan-2-ol in the cytosol. MNXR85327 (EC 3.5.1.90), no gene assigned.
- Adenosyl cobinamide + ATP → Adenosyl cobinamide phosphate + ADP + H+ in the cytosol. Adenosyl cobinamide kinase (EC 2.7.1.156), encoded by WP_055834204.1.
- Adenosyl cobinamide + GTP ⇌ Adenosyl cobinamide phosphate + GDP + H+ in the cytosol. GDOCBIK, no gene assigned.